Mannan Metabolism in an organism or community that the file does not name
Subsystem of SRR9206099.asm1 (Gibbons-Lab/2021_microbiome_course_data), a genome-scale metabolic model of an organism or community that the file does not name. It holds 3 reactions and 1 gene.
The model file names no subsystems; reactions are grouped by the subsystem or pathway that their identifiers have in BiGG, VMH, KEGG or MetaCyc, so a group may be only a fragment of its pathway.

reaction | equation | compartment | EC | gene rule | PMID
MANA3: Mannase | H2O + Mannotetraose → D-Mannose + Mannotriose (beta-1,4) | cytosol | - | k141_70_27 | -
MANA2: Mannase | H2O + Mannotriose (beta-1,4) → D-Mannose + Mannobiose (beta-1,4) | cytosol | - | k141_70_27 | -
MANA1: Mannase | H2O + Mannobiose (beta-1,4) → 2 D-Mannose | cytosol | - | k141_70_27 | -